One subsystem of Path2Models BMID000000140839, a genome-scale metabolic model of Shewanella piezotolerans (strain WP3 / JCM 13877): 19 reactions and 31 genes.
The model assigns no subsystems; reactions are grouped by the KEGG pathway of their KEGG reaction, so a group may be only a fragment of its pathway. Arrows are two-way because the pipeline did not curate directions.

1. 4-imidazolone-5-propanoate amidohydrolase, EC 3.5.2.7
   H(+) + H2O + 4-Imidazolone-5-propanoate <-> H(+) + N-formimidoyl-L-glutamate(1-)  (intracellular)
   Genes: swp_0131 or MetaCyc_GH6V_131_MONOMER

2. N-Formimino-L-glutamate formiminohydrolase, EC 3.5.3.8
   H2O + N-formimidoyl-L-glutamate(1-) <-> formamide + L-glutamate  (intracellular)
   Genes: MetaCyc_GH6V_443_MONOMER

3. 5-Amino-2-oxopentanoate:2-oxoglutarate aminotransferase, EC 2.6.1.9
   3-(imidazol-4-yl)-2-oxopropyl phosphate(2-) + L-glutamate <-> L-histidinol phosphate(1-) + 2-oxoglutarate  (intracellular)
   Genes: swp_3004 or MetaCyc_GH6V_963_MONOMER

4. R00270
   H(+) + H2O + 4-oxoglutaramate <-> H(+) + NH4(+) + 2-oxoglutarate  (intracellular)

5. L-histidine ammonia-lyase (urocanate-forming), EC 4.3.1.3
   NH4(+) + trans-urocanate <-> L-histidine zwitterion  (intracellular)
   Genes: swp_0134 or swp_0298 or MetaCyc_GH6V_134_MONOMER or MetaCyc_GH6V_136_MONOMER or MetaCyc_GH6V_294_MONOMER

6. L-histidinal:NAD+ oxidoreductase, EC 1.1.1.23
   H2O + L-histidinal + NAD(+) <-> 2 H(+) + NADH(2-) + L-histidine zwitterion  (intracellular)
   Genes: swp_3003 or MetaCyc_GH6V_2937_MONOMER or MetaCyc_GH6V_2938_MONOMER

7. Imidazole acetaldehyde:NAD+ oxidoreductase, EC 1.2.1.3
   2 H(+) + NADH(2-) + imidazole-4-acetate <-> imidazole-4-acetaldehyde + H2O + NAD(+)  (intracellular)
   Genes: swp_0216 or MetaCyc_GH6V_1015_MONOMER or MetaCyc_GH6V_1922_MONOMER or MetaCyc_GH6V_4057_MONOMER

8. L-Histidinol:NAD+ oxidoreductase, EC 1.1.1.23
   H(+) + NADH(2-) + L-histidinal <-> L-histidinol(1+) + NAD(+)  (intracellular)
   Genes: swp_3003 or MetaCyc_GH6V_2937_MONOMER or MetaCyc_GH6V_2938_MONOMER

9. L-Histidinol-phosphate phosphohydrolase, EC 3.1.3.15
   L-histidinol(1+) + phosphate <-> L-histidinol phosphate(1-) + H2O  (intracellular)
   Genes: swp_3005 or MetaCyc_GH6V_2939_MONOMER

10. N-Formimino-L-glutamate iminohydrolase, EC 3.5.3.13
   H2O + N-formimidoyl-L-glutamate(1-) <-> N-formyl-L-glutamate(2-) + NH4(+)  (intracellular)

11. N-Formyl-L-glutamate amidohydrolase, EC 3.5.1.68
   formate + L-glutamate <-> N-formyl-L-glutamate(2-) + H2O  (intracellular)

12. R04558, EC 2.4.2.-, 4.1.3.-
   H(+) + D-erythro-1-(imidazol-4-yl)glycerol 3-phosphate(2-) + 5-amino-1-(5-phospho-D-ribosyl)imidazole-4-carboxamide(2-) + L-glutamate <-> 5-[(5-phospho-1-deoxy-D-ribulos-1-ylimino)methylamino]-1-(5-phospho-D-ribosyl)imidazole-4-carboxamide + L-glutamine zwitterion  (intracellular)
   Genes: swp_3008 or swp_3006 or MetaCyc_GH6V_2940_MONOMER or MetaCyc_GH6V_2942_MONOMER

13. N-(5'-Phospho-D-ribosylformimino)-5-amino-1- (5''-phospho-D-ribosyl)-4-imidazolecarboxamide ketol-isomerase, EC 5.3.1.16
   1-(5-phospho-D-ribosyl)-5-[(5-phospho-D-ribosylamino)methylideneamino]imidazole-4-carboxamide(4-) <-> 5-[(5-phospho-1-deoxy-D-ribulos-1-ylimino)methylamino]-1-(5-phospho-D-ribosyl)imidazole-4-carboxamide  (intracellular)
   Genes: swp_3007 or MetaCyc_GH6V_2941_MONOMER

14. 4,5-Dihydro-4-oxo-5-imidazolepropanoate hydro-lyase, EC 4.2.1.49
   H(+) + 4-Imidazolone-5-propanoate <-> H(+) + H2O + trans-urocanate  (intracellular)
   Genes: swp_0133 or MetaCyc_GH6V_133_MONOMER

15. 1-(5-phospho-D-ribosyl)-ATP:diphosphate phospho-alpha-D-ribosyl-transferase, EC 2.4.2.17
   ATP + 5-phosphoribosyl diphosphate <-> diphosphate(3-) + 1-(5-phospho-D-ribosyl)-ATP  (intracellular)
   Genes: swp_3001 or MetaCyc_GH6V_2936_MONOMER

16. Phosphoribosyl-ATP pyrophosphohydrolase, EC 3.6.1.31
   H(+) + diphosphate(3-) + 1-(5-phosphoribosyl)-5'-AMP <-> 1-(5-phospho-D-ribosyl)-ATP + H2O  (intracellular)
   Genes: swp_3009 or MetaCyc_GH6V_2943_MONOMER

17. D-erythro-1-(Imidazol-4-yl)glycerol 3-phosphate hydro-lyase, EC 4.2.1.19
   3-(imidazol-4-yl)-2-oxopropyl phosphate(2-) + H2O <-> D-erythro-1-(imidazol-4-yl)glycerol 3-phosphate(2-)  (intracellular)
   Genes: swp_3005 or MetaCyc_GH6V_2939_MONOMER

18. 1-(5-phospho-D-ribosyl)-AMP 1,6-hydrolase, EC 3.5.4.19
   1-(5-phospho-D-ribosyl)-5-[(5-phospho-D-ribosylamino)methylideneamino]imidazole-4-carboxamide(4-) <-> 1-(5-phosphoribosyl)-5'-AMP + H2O  (intracellular)
   Genes: swp_3009 or MetaCyc_GH6V_2943_MONOMER

19. R04282
   H(+) + H2O + 4-Imidazolone-5-propanoate <-> H(+) + formyl-isoglutamine  (intracellular)

Genes: swp_0131, MetaCyc_GH6V_131_MONOMER, swp_0133, MetaCyc_GH6V_133_MONOMER, swp_0134, swp_0298, MetaCyc_GH6V_134_MONOMER, MetaCyc_GH6V_136_MONOMER, MetaCyc_GH6V_294_MONOMER, swp_0216, MetaCyc_GH6V_1015_MONOMER, MetaCyc_GH6V_1922_MONOMER, MetaCyc_GH6V_4057_MONOMER, swp_3001, MetaCyc_GH6V_2936_MONOMER, swp_3003, MetaCyc_GH6V_2937_MONOMER, MetaCyc_GH6V_2938_MONOMER, swp_3005, MetaCyc_GH6V_2939_MONOMER, swp_3004, MetaCyc_GH6V_963_MONOMER, swp_3007, MetaCyc_GH6V_2941_MONOMER, swp_3009, MetaCyc_GH6V_2943_MONOMER, swp_3008, swp_3006, MetaCyc_GH6V_2940_MONOMER, MetaCyc_GH6V_2942_MONOMER, MetaCyc_GH6V_443_MONOMER

Subsystem: Histidine metabolism